Phenylobacterium-zucineum (paromita98/RECONSTRUCTION-OF-GENOME-SCALE-METABOLIC-MODEL): CDP-diacylglycerol biosynthesis III
Organism: Phenylobacterium zucineum
34 reactions and 1 gene.

1. sn-Glycerol-3-phosphate:NAD+ 2-oxidoreductase, EC 1.1.1.94
   H+ + NADH + Glycerone-phosphate → NAD + Glycerol-3-phosphate  (cytosol)
   Genes: NC_011144_1_3856386_3857354

2. sn-Glycerol-3-phosphate:NADP+ 2-oxidoreductase, EC 1.1.1.94
   H+ + NADPH + Glycerone-phosphate → NADP + Glycerol-3-phosphate  (cytosol)
   Genes: NC_011144_1_3856386_3857354

3. Acyl-CoA:2-acyl-sn-glycerol-3-phosphate O-acyltransferase, EC 2.3.1.51
   Acyl-CoA + 2-Acyl-sn-glycerol 3-phosphate → H+ + CoA + 1,2-diacyl-sn-glycerol 3-phosphate  (cytosol)

4. CTP:phosphatidate cytidyltransferase, EC 2.7.7.41
   CTP + 1,2-diacyl-sn-glycerol 3-phosphate ⇌ H+ + PPi + CDP-diacylglycerol  (cytosol)

5. 1-tetradecanoyl-sn-glycerol 3-phosphate O-acyltransferase (n-C12:0), EC 2.3.1.51
   H+ + Dodecanoyl-ACP + 1-dodecanoyl-sn-glycerol 3-phosphate → ACP + 1,2-didodecanoyl-sn-glycerol 3-phosphate  (cytosol)

6. 1-tetradecanoyl-sn-glycerol 3-phosphate O-acyltransferase (n-C14:0), EC 2.3.1.51
   H+ + Myristoyl-ACP + 1-tetradecanoyl-sn-glycerol 3-phosphate ⇌ ACP + 1,2-ditetradecanoyl-sn-glycerol 3-phosphate  (cytosol)

7. CDP-diacylglycerol synthetase (n-C14:0), EC 2.7.7.41
   CTP + 1,2-ditetradecanoyl-sn-glycerol 3-phosphate → H+ + PPi + CDP-1,2-ditetradecanoylglycerol  (cytosol)

8. CDP-diacylglycerol synthetase (n-C12:0), EC 2.7.7.41
   CTP + 1,2-didodecanoyl-sn-glycerol 3-phosphate → H+ + PPi + CDP-1,2-didodecanoylglycerol  (cytosol)

9. 1-tetradec-7-enoyl-sn-glycerol 3-phosphate O-acyltransferase (n-C14:1), EC 2.3.1.51
   Tetradecenoyl-ACP + 1-tetradec-7-enoyl-sn-glycerol 3-phosphate → ACP + 1,2-ditetradec-7-enoyl-sn-glycerol 3-phosphate  (cytosol)

10. CDP-diacylglycerol synthetase (n-C14:1), EC 2.7.7.41
   CTP + 1,2-ditetradec-7-enoyl-sn-glycerol 3-phosphate → H+ + PPi + CDP-1,2-ditetradec-7-enoylglycerol  (cytosol)

11. 1-hexadecanoyl-sn-glycerol 3-phosphate O-acyltransferase (n-C16:0), EC 2.3.1.51
   Palmitoyl-ACP + 1-hexadecanoyl-sn-glycerol 3-phosphate → ACP + 1,2-dihexadecanoyl-sn-glycerol 3-phosphate  (cytosol)

12. CDP-diacylglycerol synthetase (n-C16:0), EC 2.7.7.41
   CTP + 1,2-dihexadecanoyl-sn-glycerol 3-phosphate → H+ + PPi + CDP-1,2-dihexadecanoylglycerol  (cytosol)

13. 1-hexadec-7-enoyl-sn-glycerol 3-phosphate O-acyltransferase (n-C16:1), EC 2.3.1.51
   Hexadecenoyl-ACP + 1-hexadec-9-enoyl-sn-glycerol 3-phosphate → ACP + 1,2-dihexadec-9-enoyl-sn-glycerol 3-phosphate  (cytosol)

14. CDP-diacylglycerol synthetase (n-C16:1), EC 2.7.7.41
   CTP + 1,2-dihexadec-9-enoyl-sn-glycerol 3-phosphate → H+ + PPi + CDP-1,2-dihexadec-9-enoylglycerol  (cytosol)

15. 1-octadecanoyl-sn-glycerol 3-phosphate O-acyltransferase (n-C18:0), EC 2.3.1.51
   H+ + Octadecanoyl-ACP + 1-octadecanoyl-sn-glycerol 3-phosphate → ACP + 1,2-dioctadecanoyl-sn-glycerol 3-phosphate  (cytosol)

16. CDP-diacylglycerol synthetase (n-C18:0), EC 2.7.7.41
   CTP + 1,2-dioctadecanoyl-sn-glycerol 3-phosphate → H+ + PPi + CDP-1,2-dioctadecanoylglycerol  (cytosol)

17. 1-octadec-7-enoyl-sn-glycerol 3-phosphate O-acyltransferase (n-C18:1), EC 2.3.1.51
   Octadecenoyl-ACP + 1-octadec-11-enoyl-sn-glycerol 3-phosphate → ACP + 1,2-dioctadec-11-enoyl-sn-glycerol 3-phosphate  (cytosol)

18. CDP-diacylglycerol synthetase (n-C18:1), EC 2.7.7.41
   CTP + 1,2-dioctadec-11-enoyl-sn-glycerol 3-phosphate → H+ + PPi + CDP-1,2-dioctadec-11-enoylglycerol  (cytosol)

19. palmitoyl-1-acylglycerol-3-phosphate O-acyltransferase, EC 2.3.1.51
   Palmitoyl-CoA + 1-hexadecanoyl-sn-glycerol 3-phosphate → CoA + 1,2-dihexadecanoyl-sn-glycerol 3-phosphate  (cytosol)

20. myristoyl-1-acylglycerol-3-phosphate O-acyltransferase, EC 2.3.1.51
   H+ + Myristoyl-CoA + 1-tetradecanoyl-sn-glycerol 3-phosphate → CoA + 1,2-ditetradecanoyl-sn-glycerol 3-phosphate  (cytosol)

21. stearoyl-1-acylglycerol-3-phosphate O-acyltransferase, EC 2.3.1.51
   H+ + strcoa + 1-octadecanoyl-sn-glycerol 3-phosphate → CoA + 1,2-dioctadecanoyl-sn-glycerol 3-phosphate  (cytosol)

22. isoheptadecanoyl-1-acylglycerol-3-phosphate O-acyltransferase, EC 2.3.1.51
   fa11coa + 1-isoheptadecanoyl-sn-glycerol 3-phosphate → H+ + CoA + 1,2-diisoheptadecanoyl-sn-glycerol 3-phosphate  (cytosol)

23. isoheptadecanoyl-phosphatidate cytidylyltransferase, EC 2.7.7.41
   CTP + 1,2-diisoheptadecanoyl-sn-glycerol 3-phosphate ⇌ H+ + PPi + CDP-1,2-diisoheptadecanoylglycerol  (cytosol)

24. anteisoheptadecanoyl-1-acylglycerol-3-phosphate O-acyltransferase, EC 2.3.1.51
   fa12coa + 1-anteisoheptadecanoyl-sn-glycerol 3-phosphate → H+ + CoA + 1,2-dianteisoheptadecanoyl-sn-glycerol 3-phosphate  (cytosol)

25. anteisoheptadecanoyl-phosphatidate cytidylyltransferase, EC 2.7.7.41
   CTP + 1,2-dianteisoheptadecanoyl-sn-glycerol 3-phosphate ⇌ H+ + PPi + CDP-1,2-dianteisoheptadecanoylglycerol  (cytosol)

26. isotetradecanoyl-1-acylglycerol-3-phosphate O-acyltransferase, EC 2.3.1.51
   fa1coa + 1-isotetradecanoyl-sn-glycerol 3-phosphate → H+ + CoA + 1,2-diisotetradecanoyl-sn-glycerol 3-phosphate  (cytosol)

27. isotetradecanoyl-phosphatidate cytidylyltransferase, EC 2.7.7.41
   CTP + 1,2-diisotetradecanoyl-sn-glycerol 3-phosphate ⇌ H+ + PPi + CDP-1,2-diisotetradecanoylglycerol  (cytosol)

28. isopentadecanoyl-1-acylglycerol-3-phosphate O-acyltransferase, EC 2.3.1.51
   fa3coa + 1-isopentadecanoyl-sn-glycerol 3-phosphate → H+ + CoA + 1,2-diisopentadecanoyl-sn-glycerol 3-phosphate  (cytosol)

29. isopentadecanoyl-phosphatidate cytidylyltransferase, EC 2.7.7.41
   CTP + 1,2-diisopentadecanoyl-sn-glycerol 3-phosphate ⇌ H+ + PPi + CDP-1,2-diisopentadecanoylglycerol  (cytosol)

30. anteisopentadecanoyl-1-acylglycerol-3-phosphate O-acyltransferase, EC 2.3.1.51
   fa4coa + 1-anteisopentadecanoyl-sn-glycerol 3-phosphate → H+ + CoA + 1,2-dianteisopentadecanoyl-sn-glycerol 3-phosphate  (cytosol)

31. anteisopentadecanoyl-phosphatidate cytidylyltransferase, EC 2.7.7.41
   CTP + 1,2-dianteisopentadecanoyl-sn-glycerol 3-phosphate ⇌ H+ + PPi + CDP-1,2-dianteisopentadecanoylglycerol  (cytosol)

32. isohexadecanoyl-1-acylglycerol-3-phosphate O-acyltransferase, EC 2.3.1.51
   fa6coa + 1-isohexadecanoyl-sn-glycerol 3-phosphate → H+ + CoA + 1,2-diisohexadecanoyl-sn-glycerol 3-phosphate  (cytosol)

33. isohexadecanoyl-phosphatidate cytidylyltransferase, EC 2.7.7.41
   CTP + 1,2-diisohexadecanoyl-sn-glycerol 3-phosphate ⇌ H+ + PPi + CDP-1,2-diisohexadecanoylglycerol  (cytosol)

34. CDP-2-O-(3'-hydroxy)geranyl-3-O-geranyl-sn-glycerol synthase, EC 2.7.7.41
   CTP + 2-O-(3’-hydroxy)geranyl-3-O-geranyl-sn-glycerol → PPi + CDP-2-O-(3’-hydroxy)geranyl-3-O-geranyl-sn-glycerol  (cytosol)